target_model_Cluster23_nrps (kaist-sbml/gem): genome-scale metabolic model of an organism or community that the file does not name
File target_model_Cluster23_nrps.xml in the GitHub repository kaist-sbml/gem.

The model has 1880 reactions, 1846 metabolites and 1668 genes. Metabolites by compartment: cytoplasm 1428, extracellular 418.

Subsystems (reactions, genes):
- Cell Envelope Biosynthesis: 228, 83
- Exchange: 205, 0
- Cofactor and Prosthetic Group Biosynthesis: 197, 185
- Glycerophospholipid Metabolism: 194, 17
- Transport, Membrane: 162, 346
- Alternate Carbon Metabolism: 97, 175
- Nucleotide Salvage Pathway: 97, 45
- Membrane Lipid Metabolism: 45, 54
- Inorganic Ion Transport and Metabolism: 44, 124
- Arginine and Proline Metabolism: 35, 68
- Valine, Leucine, and Isoleucine Metabolism: 31, 73
- Tyrosine, Tryptophan, and Phenylalanine Metabolism: 28, 31
- Reactions with no subsystem: 27, 81
- Purine and Pyrimidine Biosynthesis: 21, 24
- Glycolysis/Gluconeogenesis: 20, 39
- Metabolism of xenobiotics by cytochrome P450: 19, 8
- Threonine and Lysine Metabolism: 18, 57
- tRNA Charging: 18, 25
- Methionine Metabolism: 17, 16
- Oxidative Phosphorylation: 16, 77
- Pentose Phosphate Pathway: 14, 25
- Histidine Metabolism: 13, 18
- Unassigned: 13, 51
- Galactose metabolism: 13, 6
- Cysteine Metabolism: 11, 24
- Murein Recycling: 11, 9
- Citric Acid Cycle: 10, 23
- Murein Biosynthesis: 10, 9
- Cysteine and methionine metabolism: 9, 7
- Amino sugar and nucleotide sugar metabolism: 9, 13
- Anaplerotic Reactions: 8, 9
- Folate Metabolism: 8, 35
- Glycine and Serine Metabolism: 8, 16
- Fructose and mannose metabolism: 8, 9
- Steroid hormone biosynthesis: 8, 5
- Alanine and Aspartate Metabolism: 7, 22
- Inositol Phosphate Metabolism: 7, 14
- Pyruvate Metabolism: 7, 22
- alpha-Linolenic acid metabolism: 7, 22
- Glycolysis / Gluconeogenesis: 7, 5
- Purine metabolism: 7, 19
- Pyrimidine metabolism: 7, 21
- Propanoate Metabolism: 6, 34
- Starch and sucrose metabolism: 6, 10
- Tryptophan metabolism: 6, 14
- Sphingolipid metabolism: 6, 10
- Benzoate Metabolism: 5, 7
- Glutamate Metabolism: 5, 8
- Nitrogen Metabolism: 5, 19
- Teichoic Acid Biosynthesis: 5, 0
- Ether lipid metabolism: 5, 21
- Glycerophospholipid metabolism: 5, 17
- Tyrosine metabolism: 5, 1
- Glycerolipid metabolism: 5, 12
- Glycine, serine and threonine metabolism: 4, 5
- Porphyrin and chlorophyll metabolism: 4, 9
- Chlorocyclohexane and chlorobenzene degradation: 4, 1
- Glutathione metabolism: 4, 18
- Valine, leucine and isoleucine degradation: 4, 7
- Butanoate Metabolism: 3, 11
- Tropane, piperidine and pyridine alkaloid biosynthesis: 3, 3
- Glycosaminoglycan degradation: 3, 4
- Aminobenzoate degradation: 3, 6
- Chloroalkane and chloroalkene degradation: 3, 1
- Phenylalanine metabolism: 3, 9
- Carotenoid biosynthesis: 3, 1
- Thiamine metabolism: 3, 23
- Glyoxylate Metabolism: 2, 5
- Zeatin biosynthesis: 2, 2
- Atrazine degradation: 2, 1
- beta-Alanine metabolism: 2, 7
- Inositol phosphate metabolism: 2, 4
- Nitrotoluene degradation: 2, 2
- Biosynthesis of unsaturated fatty acids: 2, 1
- Steroid degradation: 2, 5
- Drug metabolism - other enzymes: 2, 1
- Benzoate degradation: 2, 2
- Streptomycin biosynthesis: 2, 3
- Fatty acid biosynthesis: 2, 1
- Limonene and pinene degradation: 2, 6
- Ubiquinone and other terpenoid-quinone biosynthesis: 1, 1
- Nicotinate and nicotinamide metabolism: 1, 48
- Sulfur metabolism: 1, 2
- Glycosphingolipid biosynthesis - globo series: 1, 4
- Arachidonic acid metabolism: 1, 15
- Arginine and proline metabolism: 1, 2
- Histidine metabolism: 1, 1
- Synthesis and degradation of ketone bodies: 1, 1
- Styrene degradation: 1, 2
- Linoleic acid metabolism: 1, 15
- Geraniol degradation: 1, 6
- Pyruvate metabolism: 1, 1
- Riboflavin metabolism: 1, 1
- Biosynthesis of 12-, 14- and 16-membered macrolides: 1, 16
- Ascorbate and aldarate metabolism: 1, 1
- Glycosphingolipid biosynthesis - ganglio series: 1, 1
- Fatty acid elongation: 1, 6
- Penicillin and cephalosporin biosynthesis: 1, 5
- Glyoxylate and dicarboxylate metabolism: 1, 1
- Methane metabolism: 1, 2
- Caffeine metabolism: 1, 1
- One carbon pool by folate: 1, 2
- Other types of O-glycan biosynthesis: 1, 1
- Isoquinoline alkaloid biosynthesis: 1, 1
- Drug metabolism - cytochrome P450: 1, 8

Biomass reaction S. coelicolor biomass objective function - with 75.7 GAM estimate: 0.011698 [2Fe-2S] iron-sulfur cluster + 0.001616 phosphatidylethanolamine (diisoheptadecanoyl, iso-C17:0) + 0.042326 dTTP + 0.24831 L-Isoleucine + 0.166453 UDPgalactose + 0.55317 Glycine + 0.016297 dGTP + 0.03275 L-Tryptophan + 0.000349 phosphatidylethanolamine (ditetradecanoyl, n-C14:0) + 0.000764 phosphatidylethanolamine (diisotetradecanoyl, iso-C14:0) + 0.60978 L-Alanine + 0.003472 phosphatidylethanolamine (diante-isoheptadecanoyl, ante-iso-C17:0) + 0.00446 5,10-Methylenetetrahydrofolate + 0.010787 lipoate (protein bound) + 0.000735 1,2-diante-isopentadecanoyl-sn-glycerol 3-phosphate + 0.005397 Riboflavin + 0.000213 cardiolipin (isotetratetradecanoyl, iso-C14:0) + 0.002236 Siroheme + 0.004614 Triacylglycerol (triisohexadecanoyl, iso-C16:0) + 0.004952 Chloride + 0.000169 phosphatidylinositol (diisopentadecanoyl, iso-C15:0) + 75.8105 ATP + 0.18343 L-Asparagine + 0.000451 cardiolipin (isotetraheptadecanoyl, iso-C17:0) + 0.13981 L-Leucine + 0.003536 glycerol teichoic acid (n=25), unlinked, glucose substituted + 0.083227 UDP-N-acetyl-D-glucosamine + 0.002273 Triacylglycerol (triisopentadecanoyl, iso-C15:0) + 0.000778 1,2-dihexadecanoyl-sn-glycerol 3-phosphate + 0.000269 phosphatidylinositol (diante-isoheptadecanoyl, ante-iso-C17:0) + 0.000863 1,2-diisohexadecanoyl-sn-glycerol 3-phosphate + 0.13226 CTP + 0.08069 L-Cysteine + 0.004433 phosphatidylethanolamine (diisohexadecanoyl, iso-C16:0) + 0.087643 Trehalose + 0.21339 L-Serine + 0.02984 two linked disacharide tetrapeptide murein units (uncrosslinked, middle of chain) + 0.030136 two disacharide linked murein units, tetrapeptide corsslinked tetrapeptide (A2pm->D-ala) (middle of chain) + 0.004431 5-Methyltetrahydrofolate + 0.00097 cardiolipin (ante-isotetraheptadecanoyl, ante-iso-C17:0) + 0.001055 cardiolipin (ante-isotetrapentadecanoyl, ante-iso-C15:0) + 5.9e-05 phosphatidylinositol (diisotetradecanoyl, iso-C14:0) + 0.000314 1,2-diisoheptadecanoyl-sn-glycerol 3-phosphate + 0.26691 L-Threonine + 0.000287 cardiolipin (tetrahexadec-9-enoyl, n-C16:1) + 0.000364 Triacylglycerol (tritetradecanoyl, n-C14:0) + 0.042326 dCTP + 0.005849 [4Fe-4S] iron-sulfur cluster + 0.10195 L-Arginine + 0.002592 Flavin adenine dinucleotide oxidized + 0.001286 Adenosylcobalamin + 0.002387 Heme A + 0.00061 cardiolipin (isotetrapentadecanoyl, iso-C15:0) + 0.000125 phosphatidylinositol (diisoheptadecanoyl, iso-C17:0) + 0.0002 1,2-dihexadec-9-enoyl-sn-glycerol 3-phosphate + 0.009842 Spermine + 0.001682 Triacylglycerol (triisoheptadecanoyl, iso-C17:0) + 0.004581 5,6,7,8-Tetrahydrofolate + 0.008253 magnesium + 0.004185 mycothiol (reduced) + 0.06539 L-Tyrosine + 71.6244 H2O + 0.003536 glycerol teichoic acid (n=25), unlinked, D-ala substituted + 0.000425 1,2-diisopentadecanoyl-sn-glycerol 3-phosphate + 0.000344 phosphatidylinositol (diisohexadecanoyl, iso-C16:0) + 0.002184 phosphatidylethanolamine (diisopentadecanoyl, iso-C15:0) + 0.003536 glycerol teichoic acid (n=25), unlinked, unsubstituted + 0.000674 Cu2+ + 0.00235 molybdopterin guanine dinucleotide + 0.002427 Heme O + 0.004309 10-Formyltetrahydrofolate + 0.0708 L-Lysine + 0.00481 Thiamine diphosphate + 0.002198 Undecaprenyl diphosphate + 0.003778 phosphatidylethanolamine (diante-isopentadecanoyl, ante-iso-C15:0) + 8e-05 phosphatidylinositol (dihexadec-9enoyl, n-C16:1) + 0.001116 cardiolipin (tetrahexadecanoyl, n-C16:0) + 0.005085 S-Adenosyl-L-methionine + 0.000293 phosphatidylinositol (diante-isopentadecanoyl, ante-iso-C15:0) + 0.001068 Triacylglycerol (trihexadec-9-enoyl, n-C16:1) + 6.8e-05 1,2-ditetradecanoyl-sn-glycerol 3-phosphate + 0.006388 Fe2+ + 0.37332 L-Proline + 0.019494 1,5-Diaminopentane + 0.003066 Nicotinamide adenine dinucleotide + 0.003614 Triacylglycerol (triante-isoheptadecanoyl, ante-iso-C17:0) + 0.12059 L-Methionine + 0.18569 potassium + 0.17554 UTP + 0.003062 Nicotinamide adenine dinucleotide - reduced + 0.007428 Fe3+ + 0.000149 1,2-diisotetradecanoyl-sn-glycerol 3-phosphate + 0.003933 Triacylglycerol (triante-isopentadecanoyl, ante-iso-C15:0) + 0.10035 GTP + 0.154187 Glycogen + 0.000227 Triacylglycerol (tripentadecanoyl, n-C15:0) + 0.013699 Spermidine + 0.00274 Nicotinamide adenine dinucleotide phosphate - reduced + 0.003997 phosphatidylethanolamine (dihexadecanoyl, n-C16:0) + 0.00416 Triacylglycerol (trihexadecanoyl, n-C16:0) + 0.002744 Nicotinamide adenine dinucleotide phosphate + 1.7e-05 phosphatidylinositol (dipentadecanoyl, n-C15:0) + 0.001026 phosphatidylethanolamine (dihexadec-9enoyl, n-C16:1) + 0.012379 Ammonium + 2.7e-05 phosphatidylinositol (ditetradecanoyl, n-C14:0) + 0.001282 bis-molybdopterin guanine dinucleotide + 0.022527 Putrescine + 0.001238 cardiolipin (isotetrahexadecanoyl, iso-C16:0) + 0.1418 L-Glutamine + 0.016297 dATP + 0.07991 L-Histidine + 6.1e-05 cardiolipin (tetrapentadecanoyl, n-C15:0) + 0.000676 1,2-diante-isoheptadecanoyl-sn-glycerol 3-phosphate + 0.003306 Protoheme + 0.13521 L-Phenylalanine + 0.18599 L-Aspartate + 0.00258 Menaquinol 9 + 0.25085 L-Glutamate + 9.8e-05 cardiolipin (tetratetradecanoyl, n-C14:0) + 2.4e-05 Co2+ + 0.008349 Biotin + 0.000324 Zinc + 0.004126 Sulfate + 0.000658 Mn2+ + 0.00266 Coenzyme A + 0.004952 Calcium + 0.000218 phosphatidylethanolamine (dipentadecanoyl, n-C15:0) + 0.22152 L-Valine + 0.00031 phosphatidylinositol (dihexadecanoyl, n-C16:0) + 0.000796 Triacylglycerol (triisotetradecanoyl, iso-C14:0) + 0.000307 nickel + 0.008287 Pyridoxal 5'-phosphate + 7e-06 Molybdate + 4.2e-05 1,2-dipentadecanoyl-sn-glycerol 3-phosphate => 75.7 ADP + 0.24968 UDP + 76.5855 H+ + 0.635847 Diphosphate + 75.7 Phosphate